One subsystem of Model Exported from COBRA Toolbox (emilpaulitz/PCM), a genome-scale metabolic model of an organism or community that the file does not name: 6 reactions and 19 genes.

1. isopentenyl-diphosphate Delta3-Delta2-isomerase, EC 5.3.3.2
   [PR0101] Isopentenyl_diphosphate <-> Dimethylallyl_diphosphate  (chloroplast)
   Genes: H0E87_030780 or lcl_JACEGQ020000019.1_prot_KAH8480639.1_735

2. 1-deoxy-D-xylulose-5-phosphate_isomeroreductase, EC 1.1.1.267
   NADP+ + 2-C-Methyl-D-erythritol_4-phosphate <-> NADPH + H+, proton + 1-Deoxy-D-xylulose_5-phosphate  (chloroplast)
   Genes: H0E87_022348 or H0E87_025810 or lcl_JACEGQ020000012.1_prot_KAH8493049.1_716 or lcl_JACEGQ020000012.1_prot_KAH8493050.1_717 or lcl_JACEGQ020000015.1_prot_KAH8486957.1_767
   KEGG R05688

3. 1-deoxy-D-xylulose-5-phosphate_synthase, EC 2.2.1.7
   Pyruvate + H+, proton + Glyceraldehyde 3-phosphate -> CO2, carbon dioxide + 1-Deoxy-D-xylulose_5-phosphate  (chloroplast)
   Genes: H0E87_012400 or H0E87_014480 or H0E87_015223 or H0E87_018308 or lcl_JACEGQ020000008.1_prot_KAH8499896.1_316 or lcl_JACEGQ020000010.1_prot_KAH8495075.1_167
   KEGG R05636

4. 2-C-methyl-D-erythritol 4-phosphate cytidylyltransferase, EC 2.7.7.60
   Cytidine triphosphate + H+, proton + 2-C-Methyl-D-erythritol_4-phosphate <-> Diphosphate, Pyrophosphate + 4-Cytidine_5-diphospho-2-C-methyl-D-erythritol  (chloroplast)
   KEGG R05633

5. CDP-ME_kinase, EC 2.7.1.148
   Adenosine 5-triphosphate + 4-Cytidine_5-diphospho-2-C-methyl-D-erythritol -> Adenosine 5-diphosphate + H+, proton + 2-Phospho-4-cytidine_5-diphospho-2-C-methyl-D-erythritol  (chloroplast)
   Genes: H0E87_001836 or H0E87_017997
   KEGG R05634

6. 2-Phospho-4-(cytidine 5'-diphospho)-2-C-methyl-D-erythritol CMP-lyase (cyclizing), EC 4.6.1.12
   2-Phospho-4-cytidine_5-diphospho-2-C-methyl-D-erythritol -> Cytidine 5-monophosphate + 2-C-Methyl-D-erythritol 2 4-cyclodiphosphate  (chloroplast)
   Genes: H0E87_002880 or H0E87_006591 or lcl_JACEGQ020000001.1_prot_KAH8522033.1_4001 or lcl_JACEGQ020000003.1_prot_KAH8513368.1_1053

Genes: H0E87_030780, lcl_JACEGQ020000019.1_prot_KAH8480639.1_735, H0E87_002880, H0E87_006591, lcl_JACEGQ020000001.1_prot_KAH8522033.1_4001, lcl_JACEGQ020000003.1_prot_KAH8513368.1_1053, H0E87_012400, H0E87_014480, H0E87_015223, H0E87_018308, lcl_JACEGQ020000008.1_prot_KAH8499896.1_316, lcl_JACEGQ020000010.1_prot_KAH8495075.1_167, H0E87_022348, H0E87_025810, lcl_JACEGQ020000012.1_prot_KAH8493049.1_716, lcl_JACEGQ020000012.1_prot_KAH8493050.1_717, lcl_JACEGQ020000015.1_prot_KAH8486957.1_767, H0E87_001836, H0E87_017997

Subsystem: MetaCyc:methylerythritol phosphate pathway I